Reactions with no subsystem in Corynebacterium glutamicum ATCC 13032
Subsystem of iCG875 (xueliang20/MPECMM), a genome-scale metabolic model of Corynebacterium glutamicum ATCC 13032. It holds 149 reactions and 64 genes.

1. dihydroxyacetone phosphate phosphatase2
   ATP + Dihydroxyacetone => Dihydroxyacetone phosphate + ADP + H+  (cytosol)

2. 3-oxoacyl-[acyl-carrier-protein] reductase (n-C4:0)
   H+ + NADPH + Acetoacetyl-ACP <=> NADP+ + (3R)-3-Hydroxyacyl-[acyl-carrier protein]  (cytosol)

3. 3-hydroxyacyl-[acyl-carrier-protein] dehydratase (n-C4:0)
   (3R)-3-Hydroxyacyl-[acyl-carrier protein] => H2O + But-2-enoyl-[acyl-carrier protein]  (cytosol)

4. dihydroxyacetone phosphate phosphatase
   Phosphate + Dihydroxyacetone => Dihydroxyacetone phosphate + H2O  (cytosol)

5. myo-inositol 2-dehydrogenase
   myo-Inositol + NAD+ <=> NADH + H+ + 2-Inosose  (cytosol)
   Genes: Cgl0164 or Cgl2110 or Cgl3062 or Cgl3063

6. myo-inosose-2 dehydratase
   2-Inosose <=> H2O + 3D-(3,5/4)-Trihydroxycyclohexane-1,2-dione  (cytosol)
   Genes: Cgl0163

7. THcHDO hydrolase
   3D-(3,5/4)-Trihydroxycyclohexane-1,2-dione + H2O => 5-Deoxy-D-glucuronate  (cytosol)
   Genes: Cgl0162

8. 5-deoxy-glucuronate isomerase
   5-Deoxy-D-glucuronate <=> 5-dehydro-2-deoxy-D-gluconate  (cytosol)
   Genes: Cgl0161

9. 5-dehydro-2-deoxygluconokinase
   5-dehydro-2-deoxy-D-gluconate + ATP => ADP + 6-Phospho-5-dehydro-2-deoxy-D-gluconate  (cytosol)
   Genes: Cgl0158

10. methylmalonate-semialdehyde dehydrogenase
   2-Methyl-3-oxopropanoate + CoA + NAD+ + H2O => Bicarbonate + NADH + Propanoyl-CoA + H+  (cytosol)
   Genes: Cgl0160 or Cgl0295

11. pyruvate carboxylase
   Pyruvate + ATP + Bicarbonate <=> H+ + ADP + Phosphate + Oxaloacetate  (cytosol)
   Genes: Cgl0689

12. 2-methylcitrate synthase
   H2O + Oxaloacetate + Propanoyl-CoA <=> CoA + hcat  (cytosol)

13. PPASUCC
   Oxaloacetate + Propionate (n-C3:0) => Pyruvate + Succinate  (cytosol)

14. L-lactate dehydrogenase
   NADH + H+ + Pyruvate => NAD+ + L-Lactate  (cytosol)
   Genes: Cgl2911

15. Pyruvate dehydrogenase (lipoamide)
   H+ + Pyruvate + Thiamin diphosphate => 2ahethmpp + CO2  (cytosol)
   Genes: Cgl2248 and Cgl1129

16. Pyruvate dehydrogenase (lipoamide)
   2ahethmpp + lpam => adhlam + Thiamin diphosphate  (cytosol)
   Genes: Cgl2248 and Cgl1129

17. Oxoglutarate dehydrogenase (lipoamide)
   2-Oxoglutarate + H+ + Thiamin diphosphate => CO2 + 3c1hethmpp  (cytosol)
   Genes: Cgl1129 and Cgl0366 and Cgl2207 and Cgl2248

18. Oxoglutarate dehydrogenase (lipoamide)
   3c1hethmpp + lpam => sdhlam + Thiamin diphosphate  (cytosol)
   Genes: Cgl1129 and Cgl0366 and Cgl2207 and Cgl2248

19. L 3 aminoisobutyrate transaminase
   L-Alanine + mmtsa <=> Pyruvate + 3aib  (cytosol)

20. L-3-aminoisobutyrate transaminase
   L-Glutamate + 2-Methyl-3-oxopropanoate <=> 2-Oxoglutarate + 3aib  (cytosol)

21. taurine aminotransferase
   taur + 2-Oxoglutarate <=> 2-sulfoacetaldehyde + L-Glutamate  (cytosol)
   Genes: Cgl2441 or Cgl0202

22. glutamate N-acetyltransferase
   L-Glutamate + N2-Acetyl-L-ornithine <=> Ornithine + N-Acetyl-L-glutamate  (cytosol)
   Genes: Cgl1395

23. ornithine cyclase
   Ornithine => L-Proline + Ammonium  (cytosol)
   Genes: Cgl1582

24. PROTEIN
   1.3527 L-Alanine + 1.1139 L-Glutamate + 40.0656 ATP + 0.26018 L-Phenylalanine + 0.15753 L-Tyrosine + 30.7601 H2O + 0.089437 L-Cysteine + 0.71651 Glycine + 0.15347 L-Methionine + 0.39281 L-Aspartate + 0.69314 L-Glutamine + 0.13619 L-Histidine + 0.39281 L-Asparagine + 0.498 L-Serine + 0.55492 L-Valine + 0.055899 L-Tryptophan + 0.37909 L-Lysine + 0.38519 L-Arginine + 0.38316 L-Isoleucine + 0.71347 L-Leucine + 0.5539 L-Threonine + 0.32319 L-Proline => 40.0656 H+ + 40.0656 ADP + 40.0656 Phosphate + protein  (cytosol)

25. cgl biomass objective function (ATCC13032)
   47.7 ATP + 47.7 H2O + 0.098705 arabino + 0.01039 DNA + 0.05195 RNA c + 0.098705 peptid + 0.10598 mycoli + 0.029092 phosph + 0.54028 protein + 0.002679 soluble-pool + 0.062224 ions => 47.7 H+ + 47.7 ADP + 47.7 Phosphate + Biomass: total  (cytosol)

26. pyridoxal 5-phosphate synthase
   Glyceraldehyde 3-phosphate + alpha-D-Ribose 5-phosphate + L-Glutamine <=> H+ + L-Glutamate + Phosphate + 3 H2O + Pyridoxal 5-phosphate  (cytosol)
   Genes: Cgl0788 or Cgl0789

27. 3-Aminopropanoate 2-oxoglutarate aminotransferase
   2-Oxoglutarate + beta-Alanine <=> L-Glutamate + Malonate semialdehyde  (cytosol)

28. malonate-semialdehyde dehydrogenase
   Malonate semialdehyde + CoA + NAD+ => Acetyl-CoA + CO2 + NADH  (cytosol)
   Genes: Cgl0160 or Cgl0295

29. Acetyl-CoA carboxylase
   Acetyl-CoA + carboxybiotin-carboxyl-carrier protein <=> Malonyl-CoA + Holo-[carboxylase] + H+  (cytosol)
   Genes: Cgl0836 or Cgl2495

30. Biotinyl-5-AMP:apo-[carboxylase] ligase (AMP-forming)
   Biotinyl-5-AMP + Apo-[carboxylase] <=> AMP + Holo-[carboxylase] + H+  (cytosol)
   Genes: Cgl0709

31. SOL_POOL
   0.79269 NAD+ + 0.074314 CoA + 0.019817 NADH + 0.12386 Acetyl-CoA + 0.099086 chorismate + 0.043598 Succinyl-CoA + 0.049543 NADP+ + 0.14863 NADPH + 0.099086 Pyridoxal 5-phosphate + 0.024558 Undecaprenyl diphosphate + 0.013872 Malonyl-CoA + 0.099086 S-Adenosyl-L-methionine + 0.000887 Biotin => soluble-pool  (cytosol)

32. mannitol 2-dehydrogenase
   NADH + H+ + D-Fructose => D-Mannitol + NAD+  (cytosol)
   Genes: Cgl0109

33. UDP-N-acetylmuramate dehydrogenase
   H+ + NADPH + UDP-N-acetyl-3-O-(1-carboxyvinyl)-D-glucosamine => NADP+ + UDP-N-acetylmuramate  (cytosol)
   Genes: Cgl0353 or Cgl0397

34. PEPTIDOGLYCAN_Ass
   2.2426 ATP + 2.2426 H2O + 0.48358 Glycine + 0.48358 UDP-N-acetyl-D-glucosamine + 0.48358 D-Glucose + 0.48358 UDP-N-acetylmuramoyl-L-alanyl-D-gamma-glutamyl-meso-2,6-diaminopimelate + 0.48358 UDP-N-acetylmuramate + 0.89721 D-Alanyl-D-alanine => 0.49233 L-Alanine + 2.2426 H+ + 2.2426 ADP + 2.2426 Phosphate + 0.48358 UMP + 0.48358 UDP + peptid  (cytosol)

35. Valine-pyruvate aminotransferase
   L-Alanine + 3-Methyl-2-oxobutanoate => Pyruvate + L-Valine  (cytosol)
   Genes: Cgl2844

36. mannose-1-phosphate guanylyltransferase
   D-Mannose 1-phosphate + GTP + H+ <=> Diphosphate + GDP-D-mannose  (cytosol)
   Genes: Cgl0742

37. maltose alpha_D-glucosyltransferase
   Maltose <=> Trehalose  (cytosol)
   Genes: Cgl2303

38. TDCM-FREE
   ATP + Trehalose + tmcm <=> ADP + tdcm  (cytosol)

39. MYCOLICACID_Ass
   3.5911 freemyco + 0.071339 tmcm + 0.044346 tdcm => mycoli  (cytosol)

40. TMCM-FREE
   ATP + Trehalose + freemyco => ADP + tmcm  (cytosol)

41. trehalose via PEP:Pyr
   Phosphoenolpyruvate + Trehalose => Pyruvate + alpha,alpha-Trehalose 6-phosphate  (cytosol)
   Genes: Cgl1933 or Cgl2875 or Cgl2878

42. trehalose-6-phosphate hydrolase
   H2O + alpha,alpha-Trehalose 6-phosphate => D-Glucose + D-Glucose 6-phosphate  (cytosol)

43. inositol-3-phosphate synthase
   D-Glucose 6-phosphate => 1D-myo-Inositol 1-phosphate  (cytosol)
   Genes: Cgl2996

44. indoleglycerol phosphate synthetase
   1-(2-Carboxyphenylamino)-1-deoxy-D-ribulose 5-phosphate + H+ => C-(3-Indolyl)-glycerol 3-phosphate + CO2 + H2O  (cytosol)
   Genes: Cgl2091 or Cgl3033

45. urea amidohydrolase
   Urea + 2 H+ + H2O => CO2 + 2 Ammonium  (cytosol)
   Genes: Cgl0084 or Cgl0085 or Cgl0086

46. aldehyde dehydrogenase (phenylacetaldehyde, NAD)
   H2O + NAD+ + Phenylacetaldehyde => 2 H+ + NADH + Phenylacetic acid  (cytosol)
   Genes: Cgl2796

47. UDPARA
   H+ + alpha-D-Ribose 5-phosphate + UTP => Diphosphate + udpara  (cytosol)

48. ARABINOGALACTAN_Ass
   0.71115 UDPgalactose + 6.6402 udpara => 7.3514 UDP + arabino  (cytosol)

49. Biotin:CoA ligase (AMP-forming)
   ATP + H+ + Biotin => Diphosphate + Biotinyl-5-AMP  (cytosol)
   Genes: Cgl0709

50. 3-oxoacyl-[acyl-carrier-protein] synthase (n-C10:0)
   H+ + Octanoyl-ACP (n-C8:0ACP) + Malonyl-[acyl-carrier protein] => CO2 + acyl carrier protein + 3-Oxodecanoyl-[acyl-carrier protein]  (cytosol)

51. 3-oxoacyl-[acyl-carrier-protein] reductase (n-C10:0)
   H+ + NADPH + 3-Oxodecanoyl-[acyl-carrier protein] <=> NADP+ + (R)-3-Hydroxydecanoyl-[acyl-carrier protein]  (cytosol)

52. 3-hydroxyacyl-[acyl-carrier-protein] dehydratase (n-C10:0)
   (R)-3-Hydroxydecanoyl-[acyl-carrier protein] => H2O + trans-Dec-2-enoyl-[acyl-carrier protein]  (cytosol)

53. 3-oxoacyl-[acyl-carrier-protein] synthase (n-C12:0)
   H+ + Malonyl-[acyl-carrier protein] + Decanoyl-ACP (n-C10:0ACP) => CO2 + acyl carrier protein + 3-Oxododecanoyl-[acyl-carrier protein]  (cytosol)

54. 3-oxoacyl-[acyl-carrier-protein] reductase (n-C12:0)
   H+ + NADPH + 3-Oxododecanoyl-[acyl-carrier protein] <=> NADP+ + (R)-3-Hydroxydodecanoyl-[acyl-carrier protein]  (cytosol)

55. 3-hydroxyacyl-[acyl-carrier-protein] dehydratase (n-C12:0)
   (R)-3-Hydroxydodecanoyl-[acyl-carrier protein] => H2O + trans-Dodec-2-enoyl-[acyl-carrier protein]  (cytosol)

56. 3-oxoacyl-[acyl-carrier-protein] synthase (n-C12:1)
   H+ + Malonyl-[acyl-carrier protein] + cis-dec-3-enoyl-[acyl-carrier protein] (n-C10:1) => CO2 + acyl carrier protein + 3-oxo-cis-dodec-5-enoyl-[acyl-carrier protein]  (cytosol)

57. 3-oxoacyl-[acyl-carrier-protein] reductase (n-C12:1)
   H+ + NADPH + 3-oxo-cis-dodec-5-enoyl-[acyl-carrier protein] => NADP+ + (R)-3-hydroxy-cis-dodec-5-enoyl-[acyl-carrier protein]  (cytosol)

58. 3-hydroxyacyl-[acyl-carrier-protein] dehydratase (n-C12:1)
   (R)-3-hydroxy-cis-dodec-5-enoyl-[acyl-carrier protein] => H2O + trans-3-cis-5-dodecenoyl-[acyl-carrier protein]  (cytosol)

59. 3-oxoacyl-[acyl-carrier-protein] synthase (n-C14:0)
   H+ + Dodecanoyl-ACP (n-C12:0ACP) + Malonyl-[acyl-carrier protein] => CO2 + acyl carrier protein + 3-Oxotetradecanoyl-[acyl-carrier protein]  (cytosol)

60. 3-oxoacyl-[acyl-carrier-protein] reductase (n-C14:0)
   H+ + NADPH + 3-Oxotetradecanoyl-[acyl-carrier protein] <=> NADP+ + (R)-3-Hydroxytetradecanoyl-[acyl-carrier protein]  (cytosol)

61. 3-hydroxyacyl-[acyl-carrier-protein] dehydratase (n-C14:0)
   (R)-3-Hydroxytetradecanoyl-[acyl-carrier protein] => H2O + trans-Tetradec-2-enoyl-[acyl-carrier protein]  (cytosol)

62. 3-oxoacyl-[acyl-carrier-protein] synthase (n-C14:1)
   H+ + Malonyl-[acyl-carrier protein] + cis-dodec-5-enoyl-[acyl-carrier protein] (n-C12:1) => CO2 + acyl carrier protein + 3-oxo-cis-myristol-7-eoyl-[acyl-carrier protein]  (cytosol)

63. 3-oxoacyl-[acyl-carrier-protein] reductase (n-C14:1)
   H+ + NADPH + 3-oxo-cis-myristol-7-eoyl-[acyl-carrier protein] => NADP+ + (R)-3-hydroxy-cis-myristol-7-eoyl-[acyl-carrier protein]  (cytosol)

64. 3-hydroxyacyl-[acyl-carrier-protein] dehydratase (n-C14:1)
   (R)-3-hydroxy-cis-myristol-7-eoyl-[acyl-carrier protein] => H2O + trans-3-cis-7-myristoleoyl-[acyl-carrier protein]  (cytosol)

65. 3-oxoacyl-[acyl-carrier-protein] synthase (n-C16:0)
   H+ + Myristoyl-ACP (n-C14:0ACP) + Malonyl-[acyl-carrier protein] => CO2 + acyl carrier protein + 3-Oxohexadecanoyl-[acyl-carrier protein]  (cytosol)

66. 3-oxoacyl-[acyl-carrier-protein] reductase (n-C16:0)
   H+ + NADPH + 3-Oxohexadecanoyl-[acyl-carrier protein] <=> NADP+ + R-3-hydroxypalmitoyl-[acyl-carrier protein]  (cytosol)

67. 3-hydroxyacyl-[acyl-carrier-protein] dehydratase (n-C16:0)
   R-3-hydroxypalmitoyl-[acyl-carrier protein] => H2O + trans-Hexadec-2-enoyl-[acyl-carrier protein]  (cytosol)

68. 3-oxoacyl-[acyl-carrier-protein] synthase (n-C16:1)
   H+ + cis-tetradec-7-enoyl-[acyl-carrier protein] (n-C14:1) + Malonyl-[acyl-carrier protein] => CO2 + acyl carrier protein + 3-oxo-cis-palm-9-eoyl-[acyl-carrier protein]  (cytosol)

69. 3-oxoacyl-[acyl-carrier-protein] reductase (n-C16:1)
   H+ + NADPH + 3-oxo-cis-palm-9-eoyl-[acyl-carrier protein] => NADP+ + (R)-3-hydroxy-cis-palm-9-eoyl-[acyl-carrier protein]  (cytosol)

70. 3-hydroxyacyl-[acyl-carrier-protein] dehydratase (n-C16:1)
   (R)-3-hydroxy-cis-palm-9-eoyl-[acyl-carrier protein] => H2O + trans-3-cis-9-palmitoleoyl-[acyl-carrier protein]  (cytosol)

71. 3-oxoacyl-[acyl-carrier-protein] synthase (n-C18:0)
   H+ + Palmitoyl-ACP (n-C16:0ACP) + Malonyl-[acyl-carrier protein] => CO2 + acyl carrier protein + 3-Oxooctadecanoyl-[acyl-carrier protein]  (cytosol)

72. 3-oxoacyl-[acyl-carrier-protein] reductase (n-C18:0)
   H+ + NADPH + 3-Oxooctadecanoyl-[acyl-carrier protein] <=> NADP+ + (R)-3-Hydroxyoctadecanoyl-[acyl-carrier protein]  (cytosol)

73. 3-hydroxyacyl-[acyl-carrier-protein] dehydratase (n-C18:0)
   (R)-3-Hydroxyoctadecanoyl-[acyl-carrier protein] => H2O + trans-octadec-2-enoyl-[acyl-carrier protein]  (cytosol)

74. 3-oxoacyl-[acyl-carrier-protein] synthase (n-C18:1)
   H+ + cis-hexadec-9-enoyl-[acyl-carrier protein] (n-C16:1) + Malonyl-[acyl-carrier protein] => CO2 + acyl carrier protein + 3-oxo-cis-vacc-11-enoyl-[acyl-carrier protein]  (cytosol)

75. 3-oxoacyl-[acyl-carrier-protein] reductase (n-C18:1)
   H+ + NADPH + 3-oxo-cis-vacc-11-enoyl-[acyl-carrier protein] => NADP+ + (R)-3-hydroxy-cis-vacc-11-enoyl-[acyl-carrier protein]  (cytosol)

76. 3-hydroxyacyl-[acyl-carrier-protein] dehydratase (n-C18:1)
   (R)-3-hydroxy-cis-vacc-11-enoyl-[acyl-carrier protein] => H2O + trans-3-cis-11-vacceoyl-[acyl-carrier protein]  (cytosol)

77. 3-oxoacyl-[acyl-carrier-protein] synthase (n-C6:0)
   H+ + Malonyl-[acyl-carrier protein] + Butyryl-ACP (n-C4:0ACP) => CO2 + acyl carrier protein + 3-Oxohexanoyl-[acyl-carrier protein]  (cytosol)

78. 3-oxoacyl-[acyl-carrier-protein] reductase (n-C6:0)
   H+ + NADPH + 3-Oxohexanoyl-[acyl-carrier protein] <=> NADP+ + (R)-3-Hydroxyhexanoyl-[acyl-carrier protein]  (cytosol)

79. 3-hydroxyacyl-[acyl-carrier-protein] dehydratase (n-C6:0)
   (R)-3-Hydroxyhexanoyl-[acyl-carrier protein] => H2O + trans-Hex-2-enoyl-[acyl-carrier protein]  (cytosol)

80. 3-oxoacyl-[acyl-carrier-protein] synthase (n-C8:0)
   H+ + Malonyl-[acyl-carrier protein] + Hexanoyl-ACP (n-C6:0ACP) => CO2 + acyl carrier protein + 3-Oxooctanoyl-[acyl-carrier protein]  (cytosol)

81. 3-oxoacyl-[acyl-carrier-protein] reductase (n-C8:0)
   H+ + NADPH + 3-Oxooctanoyl-[acyl-carrier protein] <=> NADP+ + (R)-3-Hydroxyoctanoyl-[acyl-carrier protein]  (cytosol)

82. 3-hydroxyacyl-[acyl-carrier-protein] dehydratase (n-C8:0)
   (R)-3-Hydroxyoctanoyl-[acyl-carrier protein] => H2O + trans-Oct-2-enoyl-[acyl-carrier protein]  (cytosol)

83. 2-Methyl-4-amino-5-hydroxymethylpyrimidine diphosphatase
   H2O + 2-Methyl-4-amino-5-hydroxymethylpyrimidine diphosphate => H+ + Phosphate + 4-Amino-2-methyl-5-phosphomethylpyrimidine  (cytosol)

84. glycolate oxidase
   O2 + Glycolate => Glyoxylate + Hydrogen peroxide  (cytosol)
   Genes: Cgl2315

85. 5-formyltetrahydrofolate cyclo-ligase
   ATP + 5-Formyltetrahydrofolate + H+ => ADP + Phosphate + 5,10-Methylenetetrahydrofolate  (cytosol)

86. thymidylate synthase2
   H+ + NADPH + 5,10-Methylenetetrahydrofolate + dUMP => 5,6,7,8-Tetrahydrofolate + NADP+ + dTMP  (cytosol)
   Genes: Cgl1972

87. DNA
   4.4671 ATP + 0.75257 dAMP + 1.2103 H2O + 0.87632 dGMP + 0.75257 dTMP + 0.87632 dCMP => 4.4671 H+ + 4.4671 AMP + 4.4671 Diphosphate + DNA  (cytosol)

88. Phosphonate hydrogenase
   Phosphonate => Phosphate  (cytosol)
   Genes: Cgl2457

89. SO3TRDRD
   Reduced thioredoxin + Adenosine 5-phosphosulfate => 2 H+ + AMP + Oxidized thioredoxin + Sulfite  (cytosol)

90. sulfite reductase
   Sulfite + 6 Reduced ferredoxin + 8 H+ => Hydrogen sulfide + 3 H2O + 6 Oxidized ferredoxin  (cytosol)
   Genes: Cgl2817

91. O-acetylhomoserine aminocarboxypropyltransferase
   O-Acetyl-L-homoserine + Hydrogen sulfide => L-Homocysteine + Acetate + H+  (cytosol)
   Genes: Cgl0653

92. ACHMSC
   L-Cysteine + O-Acetyl-L-homoserine <=> H+ + Acetate + L-Cystathionine  (cytosol)

93. S-sulfo_L-cysteine sulfite lyase
   2 Reduced glutathione + scys_L <=> L-Cysteine + Oxidized glutathione + H+ + Sulfite  (cytosol)

94. 3-nucleotidase (UMP)
   H2O + 3-UMP => Phosphate + Uridine  (cytosol)

95. 3-nucleotidase (CMP)
   H2O + 3-cmp => Phosphate + Cytidine  (cytosol)

96. 3-nucleotidase (AMP)
   H2O + 3-AMP => Phosphate + Adenosine  (cytosol)

97. 3-nucleotidase (GMP)
   H2O + 3-GMP => Phosphate + Guanosine  (cytosol)

98. GSNHYDROLASE
   H2O + Guanosine => D-Ribose + Guanine  (cytosol)
   Genes: Cgl2835 or Cgl1143 or Cgl1144

99. AGPSC
   Glycerol 3-phosphate + 0.004 Myristoyl-ACP (n-C14:0ACP) + 0.438 Palmitoyl-ACP (n-C16:0ACP) + 0.004 cis-hexadec-9-enoyl-[acyl-carrier protein] (n-C16:1) + 0.01 Octadecanoyl-ACP (n-C18:0ACP) + 0.544 cis-octadec-11-enoyl-[acyl-carrier protein] (n-C18:1) => acyl carrier protein + 1ag3p-SC  (cytosol)

100. PA
   0.004 Myristoyl-ACP (n-C14:0ACP) + 0.438 Palmitoyl-ACP (n-C16:0ACP) + 0.004 cis-hexadec-9-enoyl-[acyl-carrier protein] (n-C16:1) + 0.01 Octadecanoyl-ACP (n-C18:0ACP) + 0.544 cis-octadec-11-enoyl-[acyl-carrier protein] (n-C18:1) + 1ag3p-SC => acyl carrier protein + phosphatidate  (cytosol)

101. CDPDAG
   CTP + phosphatidate <=> Diphosphate + CDPdiacylglycerol  (cytosol)

102. APG
   Glycerol 3-phosphate + CDPdiacylglycerol <=> CMP + apg  (cytosol)

103. CLPN
   apg => Phosphate + Glycerol + Cardiolipin  (cytosol)

104. PHOSPHOLIPID_Ass
   1.0585 apg + 0.03083 phosphatidate + 0.0065396 Cardiolipin + 0.039238 pit + 0.060725 pim => phosph  (cytosol)

105. PIT
   CDPdiacylglycerol => pit  (cytosol)

106. PIM
   pit => pim  (cytosol)

107. FREEMYCOLICACID_Ass
   0.007 Myristoyl-ACP (n-C14:0ACP) + 0.014 cis-tetradec-7-enoyl-[acyl-carrier protein] (n-C14:1) + 0.437 Palmitoyl-ACP (n-C16:0ACP) + 0.012 cis-hexadec-9-enoyl-[acyl-carrier protein] (n-C16:1) + 0.009 Octadecanoyl-ACP (n-C18:0ACP) + 0.521 cis-octadec-11-enoyl-[acyl-carrier protein] (n-C18:1) => acyl carrier protein + freemyco  (cytosol)

108. IONS
   0.45235 Sulfate + 0.70023 Fe2+ + 0.54282 Calcium + 0.002624 Co2+ + 0.073913 Cu2+ + 0.81422 Fe3+ + 20.3556 potassium + 0.90469 magnesium + 0.072104 Mn2+ + 0.033655 nickel + 0.035554 Zinc + 0.54282 Chloride => ions  (cytosol)

109. RNA
   1.9309 ATP + 1.0161 GTP + 0.7062 UTP + 0.6972 CTP => 1.243 H+ + 1.243 ADP + 3.1074 Diphosphate + 1.8644 H2O + RNA c  (cytosol)

110. 2-Amino-4-hydroxy-6-erythro-1 2 3-trihydroxypropyl
   dattoo <=> 2-Amino-4-hydroxy-6-(erythro-1,2,3-trihydroxypropyl)dihydropteridine triphosphate + 4 H+ + H2O  (cytosol)

111. 2-acyl-glycerophospho-ethanolamine acyltransferase (n-C12:0)
   ATP + Dodecanoate (n-C12:0) + 2agpe120 => AMP + Diphosphate + pe120  (cytosol)

112. 2-acyl-glycerophospho-ethanolamine acyltransferase (n-C14:1)
   ATP + tetradecenoate (n-C14:1) + 2agpe141 => AMP + Diphosphate + pe141  (cytosol)

113. 2-acyl-glycerophospho-ethanolamine acyltransferase (n-C16:0)
   ATP + Hexadecanoate (n-C16:0) + 2agpe160 => AMP + Diphosphate + pe160  (cytosol)

114. 2-acyl-glycerophospho-ethanolamine acyltransferase (n-C16:1)
   ATP + Hexadecenoate (n-C16:1) + 2agpe161 => AMP + Diphosphate + pe161  (cytosol)

115. 2-acyl-glycerophospho-ethanolamine acyltransferase (n-C18:0)
   ATP + octadecanoate (n-C18:0) + 2agpe180 => AMP + Diphosphate + pe180  (cytosol)

116. 2-acyl-glycerophospho-glycerol acyltransferase (n-C14:1)
   ATP + tetradecenoate (n-C14:1) + 2agpg141 => AMP + Diphosphate + pg141  (cytosol)

117. 2 HydroxybutyrateNAD oxidoreductase
   NAD+ + 2hb => H+ + NADH + 2-Oxobutanoate  (cytosol)

118. 3,4_Dihydroxyphenylethyleneglycol NAD+ oxidoreductase
   H+ + NADH + 34dhmald <=> NAD+ + 34dhoxpeg  (cytosol)

119. Succinylarginine dihydrolase
   H2O + NAD+ + 5cmhmsa => 2 H+ + NADH + 5cmhm  (cytosol)

120. 5-Carboxymethyl-2-hydroxymuconate
   5cmhm => 5cohe  (cytosol)

121. 4-CARBOXYMUCONOLACTONE-DECARBOXYLASE-RXN
   H+ + 4cml <=> CO2 + 5odhf2a  (cytosol)

122. 4 hydroxybenzoate NADPHoxygen oxidoreductase  3 hydroxylating
   H+ + NADPH + O2 + 4hbz <=> H2O + NADP+ + 34dhbz  (cytosol)

123. 4HGLSD
   NAD+ + 4hglusa => NADH + e4hglu + 2 H+  (cytosol)

124. 4a-hydroxytetrahydrobiopterin dehydratase
   4a_hthptn <=> H2O + dhptn  (cytosol)

125. 4-Hydroxy-L-threonine kinase
   ATP + 4hthr => H+ + ADP + O-Phospho-4-hydroxy-L-threonine  (cytosol)

126. 5-deoxyadenosine nuclosidase
   H2O + 5-Deoxyadenosine => Adenine + 5drib  (cytosol)

127. 5-Hydroxyindoleacetaldehyde:NAD+ oxidoreductase
   NAD+ + 5hoxindact + H2O => NADH + 5hoxindoa + H+  (cytosol)

128. Acylphosphatase
   bzp + H2O => bz + Phosphate + H+  (cytosol)
   Genes: Cgl2066

129. Alcohol dehydrogenase (butanol) NADP depnedent, EC 1.1.1, 1.1.1.-, 1.1.1.1
   btoh + NADP+ <=> btal + H+ + NADPH  (cytosol)

130. aldehyde dehydrogenase (acetaldehyde, NAD)
   2-Methyl-3-oxopropanoate + NAD+ + H2O => mmal + NADH + H+  (cytosol)
   Genes: Cgl0546 or Cgl2668

131. S S  butanediol dehydrogenase
   btd_SS + NAD+ <=> actn_S + H+ + NADH  (cytosol)
   Genes: Cgl2674

132. dihydroneopterin oxygenase
   dhnpt + O2 => dhxpt + Formate + Glycolaldehyde  (cytosol)
   Genes: Cgl2693

133. Dihydropteridine reductase (NADPH)
   78dhptn + NADPH + H+ <=> NADH + thptn  (cytosol)
   Genes: Cgl0843

134. Fumarate reductase NADH
   Fumarate + H+ + NADH => NAD+ + Succinate  (cytosol)

135. gamma-glutamyltranspeptidase
   glu5pept + taur <=> glu5t + peptide  (cytosol)
   Genes: Cgl0954

136. Glutaredoxin reductase, EC 1.8.4.2
   glutaredoxin (oxidized) + 2 Reduced glutathione => glutaredoxin (reduced) + Oxidized glutathione  (cytosol)

137. maleylacetate reductase
   malac + H+ + NADH => NAD+ + 3oxoadp  (cytosol)
   Genes: Cgl1159 or Cgl3057

138. 3-oxoadipate CoA-transferase
   Succinyl-CoA + 3oxoadp => Succinate + oxadpcoa + H+  (cytosol)

139. 3-oxoadipyl-CoA thiolase
   CoA + oxadpcoa => Acetyl-CoA + Succinyl-CoA  (cytosol)

140. HSST_2
   Succinyl-CoA + L-Homoserine => CoA + O-Succinyl-L-homoserine  (cytosol)
   Genes: Cgl0652 or Cgl0839

141. maleylacetate reductase
   malac + H+ + NADPH => NADP+ + 3oxoadp  (cytosol)
   Genes: Cgl1159 or Cgl3057

142. (R)-2-Methylmalate hydro-lyase (2-methylmaleate-forming)
   2mR => 2mm + H2O  (cytosol)
   Genes: Cgl1315 or Cgl1316

143. 2-methylmaleate hydratase
   2mm + H2O => r3mmal  (cytosol)
   Genes: Cgl1315 or Cgl1316

144. Phosphatidylglycerol phosphate phosphatase (periplasm, n-C14:0)
   H2O + Phosphatidylglycerophosphate (ditetradecanoyl, n-C14:0) => Phosphatidylglycerol (ditetradecanoyl, n-C14:0) + Phosphate  (extracellular space)

145. Phosphatidylglycerol phosphate phosphatase (periplasm, n-C16:0)
   H2O + Phosphatidylglycerophosphate (dihexadecanoyl, n-C16:0) => Phosphatidylglycerol (dihexadecanoyl, n-C16:0) + Phosphate  (extracellular space)

146. Phosphatidylglycerol phosphate phosphatase (periplasm, n-C16:1)
   H2O + Phosphatidylglycerophosphate (dihexadec-9-enoyl, n-C16:1) => Phosphatidylglycerol (dihexadec-9-enoyl, n-C16:1) + Phosphate  (extracellular space)

147. Phosphatidylglycerol phosphate phosphatase (periplasm, n-C18:0)
   H2O + Phosphatidylglycerophosphate (dioctadecanoyl, n-C18:0) => Phosphatidylglycerol (dioctadecanoyl, n-C18:0) + Phosphate  (extracellular space)

148. Phosphatidylglycerol phosphate phosphatase (periplasm, n-C18:1)
   H2O + Phosphatidylglycerophosphate (dioctadec-11-enoyl, n-C18:1) => Phosphatidylglycerol (dioctadec-11-enoyl, n-C18:1) + Phosphate  (extracellular space)

149. phenol 2-monooxygenase (NADPH)
   phenol + NADPH + O2 + H+ => NADP+ + catechol + H2O  (cytosol)
   Genes: Cgl0050 or Cgl2681

Genes: Cgl1395, Cgl2817, Cgl0161, Cgl0158, Cgl0162, Cgl0163, Cgl0164, Cgl2110, Cgl3062, Cgl3063, Cgl2911, Cgl0653, Cgl0160, Cgl0295, Cgl0109, Cgl0353, Cgl0397, Cgl1582, Cgl0788, Cgl0789, Cgl0689, Cgl0742, Cgl1972, Cgl2303, Cgl2091, Cgl3033, Cgl0084, Cgl0085, Cgl0086, Cgl2844, Cgl2796, Cgl0652, Cgl0839, Cgl0709, Cgl2996, Cgl2315, Cgl2441, Cgl0202, Cgl0836, Cgl2495, Cgl2457, Cgl2835, Cgl1143, Cgl1144, Cgl1933, Cgl2875, Cgl2878, Cgl1129, Cgl0366, Cgl2207, Cgl2248, Cgl2066, Cgl0546, Cgl2668, Cgl2674, Cgl2693, Cgl0843, Cgl0954, Cgl1159, Cgl3057, Cgl1315, Cgl1316, Cgl0050, Cgl2681